# Biosynthesis of cofactors - Haliaeetus albicilla (white-tailed eagle)
KEGG pathway hald01240
Organism: Haliaeetus albicilla (white-tailed eagle) (Eukaryotes > Animals > Birds > Accipitriformes)
Genes are placed on KEGG's reference pathway by orthology. The organism may not use every step.
Class: Pathway map

Ubiquinone biosynthesis, eukaryotes, 4-hydroxybenzoate + polyprenyl-PP => ubiquinone (module M00128, complete in this genome)
Step 1: 4-Hydroxybenzoate + all-trans-Polyprenyl diphosphate => 4-Hydroxy-3-polyprenylbenzoate. all-trans-Polyprenyl diphosphate + 4-Hydroxybenzoate <=> 4-Hydroxy-3-polyprenylbenzoate + Diphosphate (R05000, EC 2.5.1.39). Catalysed by 4-hydroxybenzoate polyprenyltransferase: COQ2 (104324560).
Step 2: 4-Hydroxy-3-polyprenylbenzoate => 3,4-Dihydroxy-5-polyprenylbenzoate. 4-Hydroxy-3-polyprenylbenzoate + 2 Reduced [2Fe-2S] ferredoxin + Oxygen + 2 H+ <=> 3,4-Dihydroxy-5-polyprenylbenzoate + 2 Oxidized [2Fe-2S] ferredoxin + H2O (R08770, EC 1.14.15.45). Catalysed by 4-hydroxy-3-polyprenylbenzoate 5-hydroxylase / 2-methoxy-6-polyprenylphenol 4-hydroxylase: COQ6 (104311214).
Step 3: 3,4-Dihydroxy-5-polyprenylbenzoate => 3-Methoxy-4-hydroxy-5-polyprenylbenzoate. 3,4-Dihydroxy-5-polyprenylbenzoate + S-Adenosyl-L-methionine <=> 3-Methoxy-4-hydroxy-5-polyprenylbenzoate + S-Adenosyl-L-homocysteine (R08771, EC 2.1.1.114). Catalysed by polyprenyldihydroxybenzoate methyltransferase / 3-demethylubiquinol 3-O-methyltransferase: COQ3 (104311622).
Step 4: 3-Methoxy-4-hydroxy-5-polyprenylbenzoate => 2-Polyprenyl-6-methoxyphenol. 3-Methoxy-4-hydroxy-5-polyprenylbenzoate <=> 2-Polyprenyl-6-methoxyphenol + CO2 (R08772, EC 4.1.1.130). Catalysed by 4-hydroxy-3-methoxy-5-polyprenylbenzoate decarboxylase: COQ4 (104316749).
Step 5: 2-Polyprenyl-6-methoxyphenol => 2-Methoxy-6-all-trans-polyprenyl-1,4-benzoquinol. 2-Polyprenyl-6-methoxyphenol + 2 Reduced [2Fe-2S] ferredoxin + Oxygen + 2 H+ <=> 2-Methoxy-6-all-trans-polyprenyl-1,4-benzoquinol + 2 Oxidized [2Fe-2S] ferredoxin + H2O (R13426, EC 1.14.15.46). Catalysed by 4-hydroxy-3-polyprenylbenzoate 5-hydroxylase / 2-methoxy-6-polyprenylphenol 4-hydroxylase: COQ6.
Step 6: 2-Methoxy-6-all-trans-polyprenyl-1,4-benzoquinol => 5-Methoxy-2-methyl-3-(all-trans-polyprenyl)benzene-1,4-diol. S-Adenosyl-L-methionine + 2-Methoxy-6-all-trans-polyprenyl-1,4-benzoquinol <=> S-Adenosyl-L-homocysteine + 5-Methoxy-2-methyl-3-(all-trans-polyprenyl)benzene-1,4-diol (R09737, EC 2.1.1.201). Catalysed by 2-methoxy-6-polyprenyl-1,4-benzoquinol methylase: COQ5 (104311904).
Step 7: 5-Methoxy-2-methyl-3-(all-trans-polyprenyl)benzene-1,4-diol => 2-Polyprenyl-3-methyl-6-methoxy-1,4-benzoquinone. Reaction R13456. No gene is listed for this step.
Step 8: 2-Polyprenyl-3-methyl-6-methoxy-1,4-benzoquinone => 2-Polyprenyl-3-methyl-5-hydroxy-6-methoxy-1,4-benzoquinone. 2-Polyprenyl-3-methyl-6-methoxy-1,4-benzoquinone + NADH + Oxygen <=> 2-Polyprenyl-3-methyl-5-hydroxy-6-methoxy-1,4-benzoquinone + NAD+ + H2O (R13408, EC 1.14.13.253). Catalysed by 3-demethoxyubiquinone 3-hydroxylase (NADH): COQ7 (104311645).
Step 9: 2-Polyprenyl-3-methyl-5-hydroxy-6-methoxy-1,4-benzoquinone => Ubiquinone. 2-Polyprenyl-3-methyl-5-hydroxy-6-methoxy-1,4-benzoquinone + S-Adenosyl-L-methionine <=> Ubiquinone + S-Adenosyl-L-homocysteine (R08781, EC 2.1.1.64). Catalysed by polyprenyldihydroxybenzoate methyltransferase / 3-demethylubiquinol 3-O-methyltransferase: COQ3.

Adenine ribonucleotide biosynthesis, IMP => ADP,ATP (module M00049, complete in this genome)
Step 1: IMP => N6-(1,2-Dicarboxyethyl)-AMP. GTP + IMP + L-Aspartate <=> GDP + Orthophosphate + N6-(1,2-Dicarboxyethyl)-AMP (R01135, EC 6.3.4.4). Catalysed by adenylosuccinate synthase: ADSS1 (104316577), ADSS2 (104321075).
Step 2: N6-(1,2-Dicarboxyethyl)-AMP => AMP. N6-(1,2-Dicarboxyethyl)-AMP <=> Fumarate + AMP (R01083, EC 4.3.2.2). Catalysed by adenylosuccinate lyase: ADSL (104310706).
Step 3: AMP => ADP. ATP + AMP <=> 2 ADP (R00127, EC 2.7.4.3). Catalysed by adenylate kinase: AK2 (104312176), AK7 (104318501); adenylate kinase: AK6 (104311804); adenylate/nucleoside-diphosphate kinase: 104312495. Alternatively: Nucleoside triphosphate + AMP <=> NDP + ADP (R00333, EC 2.7.4.10). Catalysed by nucleoside-triphosphate--adenylate kinase: AK3 (104312093).
Step 4: ADP => ATP. ATP + NDP <=> ADP + Nucleoside triphosphate (R00331, EC 2.7.4.6). Catalysed by nucleoside-diphosphate kinase: 104310556, NME2 (104312271), NME7 (104315613), NME3 (104318684); adenylate/nucleoside-diphosphate kinase: 104312495.

Pyrimidine ribonucleotide biosynthesis, UMP => UDP/UTP,CDP/CTP (module M00052, complete in this genome)
Step 1: UMP <=> UDP. ATP + UMP <=> ADP + UDP (R00158, EC 2.7.4.14). Catalysed by UMP-CMP kinase: CMPK1 (104320289); UMP-CMP kinase 2, mitochondrial: CMPK2 (104323794).
Step 2: UDP <=> UTP. ATP + UDP <=> ADP + UTP (R00156, EC 2.7.4.6). Catalysed by nucleoside-diphosphate kinase: 104310556, NME2, NME7, NME3; adenylate/nucleoside-diphosphate kinase: 104312495.
Step 3: UTP => CTP. ATP + UTP + Ammonia <=> ADP + Orthophosphate + CTP (R00571, EC 6.3.4.2). Catalysed by CTP synthase: CTPS2 (104314044), CTPS1 (104323007). Alternatively: ATP + UTP + L-Glutamine + H2O <=> ADP + Orthophosphate + CTP + L-Glutamate (R00573, EC 6.3.4.2). Catalysed by CTP synthase: CTPS2, CTPS1.
Step 4: CTP <=> CDP. ATP + CDP <=> ADP + CTP (R00570, EC 2.7.4.6). Catalysed by nucleoside-diphosphate kinase: 104310556, NME2, NME7, NME3; adenylate/nucleoside-diphosphate kinase: 104312495.

C1-unit interconversion, eukaryotes (module M00141, complete in this genome)
Step 1: Tetrahydrofolate => 5,10-Methylenetetrahydrofolate. 5,10-Methylenetetrahydrofolate + Glycine + H2O <=> Tetrahydrofolate + L-Serine (R00945, EC 2.1.2.1). Catalysed by glycine hydroxymethyltransferase: SHMT1 (104318172).
Step 2: 5,10-Methylenetetrahydrofolate <=> 5,10-Methenyltetrahydrofolate. 5,10-Methylenetetrahydrofolate + NADP+ <=> 5,10-Methenyltetrahydrofolate + NADPH (R01220, EC 1.5.1.5). Catalysed by methylenetetrahydrofolate dehydrogenase (NADP+) / methenyltetrahydrofolate cyclohydrolase / formyltetrahydrofolate synthetase: MTHFD1 (104319058). Alternatively: 5,10-Methylenetetrahydrofolate + NAD+ <=> 5,10-Methenyltetrahydrofolate + NADH (R01218, EC 1.5.1.15). Catalysed by methylenetetrahydrofolate dehydrogenase(NAD+) / 5,10-methenyltetrahydrofolate cyclohydrolase: MTHFD2 (104311299), MTHFD2L (104317828).
Step 3: 5,10-Methenyltetrahydrofolate <=> 10-Formyltetrahydrofolate. 5,10-Methenyltetrahydrofolate + H2O <=> 10-Formyltetrahydrofolate + H+ (R01655, EC 3.5.4.9). Catalysed by methylenetetrahydrofolate dehydrogenase (NADP+) / methenyltetrahydrofolate cyclohydrolase / formyltetrahydrofolate synthetase: MTHFD1; methylenetetrahydrofolate dehydrogenase(NAD+) / 5,10-methenyltetrahydrofolate cyclohydrolase: MTHFD2, MTHFD2L.
Step 4: 10-Formyltetrahydrofolate => Tetrahydrofolate. Tetrahydrofolate + Formate + ATP <=> ADP + Orthophosphate + 10-Formyltetrahydrofolate (R00943, EC 6.3.4.3). Catalysed by methylenetetrahydrofolate dehydrogenase (NADP+) / methenyltetrahydrofolate cyclohydrolase / formyltetrahydrofolate synthetase: MTHFD1.

Glutathione biosynthesis, glutamate => glutathione (module M00118, complete in this genome)
Step 1: L-Glutamate => gamma-L-Glutamyl-L-cysteine. ATP + L-Glutamate + L-Cysteine <=> ADP + Orthophosphate + gamma-L-Glutamyl-L-cysteine (R00894, EC 6.3.2.2). Catalysed by glutamate---cysteine ligase catalytic subunit: GCLC (104319619); glutamate---cysteine ligase regulatory subunit: GCLM (104311907).
Step 2: gamma-L-Glutamyl-L-cysteine => Glutathione. ATP + gamma-L-Glutamyl-L-cysteine + Glycine <=> ADP + Orthophosphate + Glutathione (R00497, EC 6.3.2.3). Catalysed by glutathione synthase: GSS (104314940).

Heme biosynthesis, plants and bacteria, glutamate => heme (module M00121, partly present)
Step 1: L-Glutamate => L-Glutamyl-tRNA(Glu). tRNA(Glu) + L-Glutamate + ATP <=> L-Glutamyl-tRNA(Glu) + Diphosphate + AMP (R05578, EC 6.1.1.17). Catalysed by glutamyl-tRNA synthetase: EARS2 (104318778); bifunctional glutamyl/prolyl-tRNA synthetase: EPRS1 (104321478).
Step 2: L-Glutamyl-tRNA(Glu) => (S)-4-Amino-5-oxopentanoate. Reaction R04109. No gene is listed for this step.
Step 3: (S)-4-Amino-5-oxopentanoate => 5-Aminolevulinate. Reaction R02272. No gene is listed for this step.
Step 4: 5-Aminolevulinate => Porphobilinogen. 2 5-Aminolevulinate <=> Porphobilinogen + 2 H2O (R00036, EC 4.2.1.24). Catalysed by porphobilinogen synthase: ALAD (104323140).
Step 5: Porphobilinogen => Hydroxymethylbilane. 4 Porphobilinogen + H2O <=> Hydroxymethylbilane + 4 Ammonia (R00084, EC 2.5.1.61). Catalysed by hydroxymethylbilane synthase: HMBS (104324266).
Step 6: Hydroxymethylbilane => Uroporphyrinogen III. Hydroxymethylbilane <=> Uroporphyrinogen III + H2O (R03165, EC 4.2.1.75). Catalysed by uroporphyrinogen-III synthase: UROS (104325799).
Step 7: Uroporphyrinogen III => Coproporphyrinogen III. Uroporphyrinogen III <=> Coproporphyrinogen III + 4 CO2 (R03197, EC 4.1.1.37). Catalysed by uroporphyrinogen decarboxylase: UROD (104325473).
Step 8: Coproporphyrinogen III => Protoporphyrinogen IX. Coproporphyrinogen III + Oxygen <=> Protoporphyrinogen IX + 2 CO2 + 2 H2O (R03220, EC 1.3.3.3). Catalysed by coproporphyrinogen III oxidase: CPOX (104311409).
Step 9: Protoporphyrinogen IX => Protoporphyrin. Reaction R03222 or R09489 or R12605. No gene is listed for this step.
Step 10: Protoporphyrin => Heme. Protoporphyrin + Fe2+ <=> Heme + 2 H+ (R00310, EC 4.98.1.1). Catalysed by protoporphyrin/coproporphyrin ferrochelatase: FECH (104317082).

Ascorbate biosynthesis, animals, glucose-1P => ascorbate (module M00129, partly present)
Step 1: D-Glucose 1-phosphate => UDP-glucose. UTP + D-Glucose 1-phosphate <=> Diphosphate + UDP-glucose (R00289, EC 2.7.7.9). Catalysed by UTP--glucose-1-phosphate uridylyltransferase: UGP2 (104314526).
Step 2: UDP-glucose => UDP-glucuronate. UDP-glucose + H2O + 2 NAD+ <=> UDP-glucuronate + 2 NADH + 2 H+ (R00286, EC 1.1.1.22). Catalysed by UDPglucose 6-dehydrogenase: UGDH (104323212).
Step 3: UDP-glucuronate => beta-D-Glucuronoside. UDP-glucuronate + ROH <=> UDP + beta-D-Glucuronoside (R01383, EC 2.4.1.17). Catalysed by glucuronosyltransferase: 104312938, UGT1A1 (104314572), 104317153, 104317156, 104325489.
Step 4: beta-D-Glucuronoside => D-Glucuronate. Reaction R01478. No gene is listed for this step.
Step 5: D-Glucuronate => L-Gulonate. L-Gulonate + NADP+ <=> D-Glucuronate + NADPH + H+ (R01481, EC 1.1.1.2). Catalysed by alcohol dehydrogenase (NADP+): AKR1A1 (104326019).
Step 6: L-Gulonate => L-Gulono-1,4-lactone. L-Gulono-1,4-lactone + H2O <=> L-Gulonate (R02933, EC 3.1.1.17). Catalysed by gluconolactonase: 104320143, 104320144.
Step 7: L-Gulono-1,4-lactone => Ascorbate. L-Gulono-1,4-lactone + Oxygen <=> L-xylo-Hexulonolactone + Hydrogen peroxide (R03184, EC 1.1.3.8). Catalysed by L-gulonolactone oxidase: 104315314. Then: Ascorbate <=> L-xylo-Hexulonolactone (R00647). Non-enzymatic. Alternatively: L-Gulono-1,4-lactone + Oxygen <=> Ascorbate + Hydrogen peroxide (R10053, EC 1.1.3.8). Catalysed by L-gulonolactone oxidase: 104315314.

NAD biosynthesis, tryptophan => quinolinate => NAD (module M00912, partly present)
Step 1: L-Tryptophan => L-Formylkynurenine. L-Tryptophan + Oxygen <=> L-Formylkynurenine (R00678, EC 1.13.11.11, 1.13.11.52). Catalysed by tryptophan 2,3-dioxygenase: TDO2 (104321878); indoleamine 2,3-dioxygenase: 104321310.
Step 2: L-Formylkynurenine => L-Kynurenine. Reaction R01959. No gene is listed for this step.
Step 3: L-Kynurenine => 3-Hydroxy-L-kynurenine. L-Kynurenine + Oxygen + NADPH + H+ <=> 3-Hydroxy-L-kynurenine + NADP+ + H2O (R01960, EC 1.14.13.9). Catalysed by kynurenine 3-monooxygenase: KMO (104319260).
Step 4: 3-Hydroxy-L-kynurenine => 3-Hydroxyanthranilate. 3-Hydroxy-L-kynurenine + H2O <=> 3-Hydroxyanthranilate + L-Alanine (R02668, EC 3.7.1.3). Catalysed by kynureninase: KYNU (104325086).
Step 5: 3-Hydroxyanthranilate => 2-Amino-3-carboxymuconate semialdehyde. 3-Hydroxyanthranilate + Oxygen <=> 2-Amino-3-carboxymuconate semialdehyde (R02665, EC 1.13.11.6). Catalysed by 3-hydroxyanthranilate 3,4-dioxygenase: HAAO (104314264).
Step 6: 2-Amino-3-carboxymuconate semialdehyde => Quinolinate. Quinolinate + H2O <=> 2-Amino-3-carboxymuconate semialdehyde (R04293). Non-enzymatic.
Step 7: Quinolinate => Nicotinate D-ribonucleotide. Reaction R03348. No gene is listed for this step.
Step 8: Nicotinate D-ribonucleotide => Deamino-NAD+. ATP + Nicotinate D-ribonucleotide <=> Diphosphate + Deamino-NAD+ (R03005, EC 2.7.7.1, 2.7.7.18). Catalysed by nicotinamide mononucleotide adenylyltransferase: NMNAT3 (104311237), NMNAT1 (104312308), NMNAT2 (104319488).
Step 9: Deamino-NAD+ => NAD+. ATP + Deamino-NAD+ + L-Glutamine + H2O <=> AMP + Diphosphate + NAD+ + L-Glutamate (R00257, EC 6.3.5.1). Catalysed by NAD+ synthase (glutamine-hydrolysing): NADSYN1 (104310613).

Lipoic acid biosynthesis, plants and bacteria, octanoyl-ACP => dihydrolipoyl-E2/H (module M00881, partly present)
Step 1: Octanoyl-[acp] => [Lipoyl-carrier protein E2]-N6-octanoyl-L-lysine. Octanoyl-[acp] + Lipoyl-carrier protein E2 <=> [Lipoyl-carrier protein E2]-N6-octanoyl-L-lysine + Acyl-carrier protein (R12427, EC 2.3.1.181). Catalysed by lipoyltransferase 1: LIPT1 (104323630).
Step 2: [Lipoyl-carrier protein E2]-N6-octanoyl-L-lysine => Enzyme N6-(dihydrolipoyl)lysine. [Lipoyl-carrier protein E2]-N6-octanoyl-L-lysine + [Fe-S] cluster scaffold protein carrying a [4Fe-4S]2+ cluster + 2 S-Adenosyl-L-methionine + 2 Reduced [2Fe-2S] ferredoxin + 8 H+ <=> Enzyme N6-(dihydrolipoyl)lysine + [Fe-S] cluster scaffold protein + 2 Hydrogen sulfide + 4 Fe2+ + 2 L-Methionine + 2 5'-Deoxyadenosine + 2 Oxidized [2Fe-2S] ferredoxin (R12423, EC 2.8.1.8). Catalysed by lipoyl synthase: LIAS (104310878).
Step 3: From the substrate of step 1: Octanoyl-[acp] => [Glycine cleavage system H]-N6-octanoyl-L-lysine. Reaction R12428. No gene is listed for this step.
Step 4: [Glycine cleavage system H]-N6-octanoyl-L-lysine => Dihydrolipoylprotein. [Glycine cleavage system H]-N6-octanoyl-L-lysine + [Fe-S] cluster scaffold protein carrying a [4Fe-4S]2+ cluster + 2 S-Adenosyl-L-methionine + 2 Reduced [2Fe-2S] ferredoxin + 8 H+ <=> Dihydrolipoylprotein + [Fe-S] cluster scaffold protein + 2 Hydrogen sulfide + 4 Fe2+ + 2 L-Methionine + 2 5'-Deoxyadenosine + 2 Oxidized [2Fe-2S] ferredoxin (R12424, EC 2.8.1.8). Catalysed by lipoyl synthase: LIAS.

Further reactions
- Malonyl-[acp] methyl ester => 3-Ketoglutaryl-[acp] methyl ester. Malonyl-[acp] methyl ester + Malonyl-[acyl-carrier protein] <=> 3-Ketoglutaryl-[acp] methyl ester + CO2 + Acyl-carrier protein (R10115, EC 2.3.1.179). Catalysed by 3-oxoacyl-[acyl-carrier-protein] synthase II: OXSM (104312384).
- Glutaryl-[acp] methyl ester => 3-Ketopimeloyl-[acp] methyl ester. Glutaryl-[acp] methyl ester + Malonyl-[acyl-carrier protein] <=> 3-Ketopimeloyl-[acp] methyl ester + CO2 + Acyl-carrier protein (R10119, EC 2.3.1.179). Catalysed by 3-oxoacyl-[acyl-carrier-protein] synthase II: OXSM.
- Riboflavin => FMN. ATP + Riboflavin <=> ADP + FMN (R00549, EC 2.7.1.26). Catalysed by riboflavin kinase: RFK (104312205).
- 5-Methoxy-2-methyl-3-(all-trans-polyprenyl)benzene-1,4-diol => 3-Demethylubiquinol. 5-Methoxy-2-methyl-3-(all-trans-polyprenyl)benzene-1,4-diol + Reduced acceptor + Oxygen <=> 3-Demethylubiquinol + Acceptor + H2O (R12067, EC 1.14.99.60). Catalysed by 3-demethoxyubiquinol 3-hydroxylase: COQ7.
- Cob(II)yrinate a,c diamide => Adenosyl cobyrinate a,c diamide. 2 ATP + 2 Cob(II)yrinate a,c diamide + [Reduced NADPH---hemoprotein reductase] <=> 2 Triphosphate + 2 Adenosyl cobyrinate a,c diamide + [Oxidized NADPH---hemoprotein reductase] (R12184, EC 2.5.1.17). Catalysed by cob(I)alamin adenosyltransferase: MMAB (104316429).
- Coproporphyrin III => Fe-coproporphyrin III. Fe-coproporphyrin III + 2 H+ <=> Coproporphyrin III + Fe2+ (R11329, EC 4.99.1.9). Catalysed by protoporphyrin/coproporphyrin ferrochelatase: FECH.
- D-Mannose 6-phosphate <=> D-Mannose 1-phosphate (R01818, EC 5.4.2.8). Catalysed by phosphomannomutase: PMM2 (104323223).
- D-Mannose 1-phosphate => GDP-mannose. GTP + D-Mannose 1-phosphate <=> Diphosphate + GDP-mannose (R00885, EC 2.7.7.13). Catalysed by mannose-1-phosphate guanylyltransferase: GMPPA (104325325).
- Glycine => 5-Aminolevulinate. Succinyl-CoA + Glycine <=> 5-Aminolevulinate + CoA + CO2 (R00830, EC 2.3.1.37). Catalysed by 5-aminolevulinate synthase: ALAS1 (104319294).
- Dihydrofolate <=> Tetrahydrofolate. Tetrahydrofolate + NAD+ <=> Dihydrofolate + NADH + H+ (R00936, EC 1.5.1.3). Catalysed by dihydrofolate reductase: DHFR (104312269).
- Dihydrofolate <=> Tetrahydrofolate. Tetrahydrofolate + NADP+ <=> Dihydrofolate + NADPH + H+ (R00939, EC 1.5.1.3). Catalysed by dihydrofolate reductase: DHFR.
- 2-Oxo-3-hydroxy-4-phosphobutanoate <=> O-Phospho-4-hydroxy-L-threonine. O-Phospho-4-hydroxy-L-threonine + 2-Oxoglutarate <=> 2-Oxo-3-hydroxy-4-phosphobutanoate + L-Glutamate (R05085, EC 2.6.1.52). Catalysed by phosphoserine aminotransferase: PSAT1 (104323504).
- (R)-4'-Phosphopantothenoyl-L-cysteine => Pantetheine 4'-phosphate. (R)-4'-Phosphopantothenoyl-L-cysteine <=> Pantetheine 4'-phosphate + CO2 (R03269, EC 4.1.1.36). Catalysed by phosphopantothenoylcysteine decarboxylase: PPCDC (104321675).
- Orotate + 5-Phospho-alpha-D-ribose 1-diphosphate => Orotidine 5'-phosphate. Orotidine 5'-phosphate + Diphosphate <=> Orotate + 5-Phospho-alpha-D-ribose 1-diphosphate (R01870, EC 2.4.2.10). Catalysed by uridine monophosphate synthetase: UMPS (104311705).
- Orotidine 5'-phosphate => UMP. Orotidine 5'-phosphate <=> UMP + CO2 (R00965, EC 4.1.1.23). Catalysed by uridine monophosphate synthetase: UMPS.
- L-Valine <=> 3-Methyl-2-oxobutanoic acid. L-Valine + 2-Oxoglutarate <=> 3-Methyl-2-oxobutanoic acid + L-Glutamate (R01214, EC 2.6.1.42). Catalysed by branched-chain amino acid aminotransferase: BCAT1 (104318760).
- Pantothenate => D-4'-Phosphopantothenate. ATP + Pantothenate <=> ADP + D-4'-Phosphopantothenate (R03018, EC 2.7.1.33). Catalysed by type II pantothenate kinase: PANK3 (104311834), PANK1 (104318263), PANK2 (104322593).
- Precursor Z => Molybdopterin. Precursor Z + 2 Thiocarboxy-[sulfur-carrier protein] <=> Molybdopterin + 2 Sulfur-carrier protein (R09395, EC 2.8.1.12). Catalysed by molybdopterin synthase catalytic subunit: MOCS2 (104315503).
- 3-Aminopropanal => beta-Alanine. 3-Aminopropanal + NAD+ + H2O <=> beta-Alanine + NADH + H+ (R00904, EC 1.2.1.3). Catalysed by aldehyde dehydrogenase (NAD+): ALDH2 (104317070).
- Dihydrolipoylprotein => Enzyme N6-(dihydrolipoyl)lysine. Dihydrolipoylprotein + Lipoyl-carrier protein E2 <=> Glycine cleavage system H + Enzyme N6-(dihydrolipoyl)lysine (R12432, EC 2.3.1.204). Catalysed by lipoyltransferase 1: LIPT1.
- Vitamin K1 epoxide => Phylloquinone. Phylloquinone + Oxidized dithiothreitol + H2O <=> Vitamin K1 epoxide + Dithiothreitol (R03511, EC 1.17.4.4). Catalysed by vitamin-K-epoxide reductase (warfarin-sensitive): VKORC1L1 (104324435).
- Heme => Heme O. Heme + H2O + trans,trans-Farnesyl diphosphate <=> Heme O + Diphosphate (R07411, EC 2.5.1.141). Catalysed by heme o synthase: 104316254.
- Heme O => Heme A. Heme O + H2O + 2 Acceptor <=> Heme A + 2 Reduced acceptor (R07412, EC 1.17.99.9). Catalysed by heme a synthase: COX15 (104311602).
- GTP => 7,8-Dihydroneopterin 3'-triphosphate. GTP + H2O <=> 7,8-Dihydroneopterin 3'-triphosphate + Formate (R00424, EC 3.5.4.16). Catalysed by GTP cyclohydrolase IA: GCH1 (104324476).
- 7,8-Dihydroneopterin 3'-triphosphate => 6-Pyruvoyltetrahydropterin. 7,8-Dihydroneopterin 3'-triphosphate <=> 6-Pyruvoyltetrahydropterin + Triphosphate (R04286, EC 4.2.3.12). Catalysed by 6-pyruvoyltetrahydropterin/6-carboxytetrahydropterin synthase: PTS (104320375).
- 6-Pyruvoyltetrahydropterin => Tetrahydrobiopterin. Tetrahydrobiopterin + 2 NADP+ <=> 6-Pyruvoyltetrahydropterin + 2 NADPH + 2 H+ (R08208, EC 1.1.1.153). Catalysed by sepiapterin reductase: SPR (104323700).
- 2,3-Epoxymenaquinone => Menaquinone. 2,3-Epoxymenaquinone + Dithiothreitol <=> Menaquinone + Oxidized dithiothreitol + H2O (R09992, EC 1.17.4.4). Catalysed by vitamin-K-epoxide reductase (warfarin-sensitive): VKORC1L1.
- NAD+ => NADP+. ATP + NAD+ <=> ADP + NADP+ (R00104, EC 2.7.1.23). Catalysed by NAD+ kinase: NADK (104312188), NADK2 (104315676).
- Dihydrofolate <=> Folate. Dihydrofolate + NAD+ <=> Folate + NADH + H+ (R02235, EC 1.5.1.3). Catalysed by dihydrofolate reductase: DHFR.
- Folate => Tetrahydrofolate. Tetrahydrofolate + 2 NAD+ <=> Folate + 2 NADH + 2 H+ (R00937, EC 1.5.1.3). Catalysed by dihydrofolate reductase: DHFR.
- Folate => Tetrahydrofolate. Tetrahydrofolate + 2 NADP+ <=> Folate + 2 NADPH + 2 H+ (R00940, EC 1.5.1.3). Catalysed by dihydrofolate reductase: DHFR.
- Dihydrofolate <=> Folate. Dihydrofolate + NADP+ <=> Folate + NADPH + H+ (R02236, EC 1.5.1.3). Catalysed by dihydrofolate reductase: DHFR.
- Enzyme N6-(dihydrolipoyl)lysine <=> Enzyme N6-(lipoyl)lysine. Enzyme N6-(dihydrolipoyl)lysine + NAD+ <=> Enzyme N6-(lipoyl)lysine + NADH + H+ (R07618, EC 1.8.1.4). Catalysed by dihydrolipoyl dehydrogenase: DLD (104310938).
- beta-Carotene => Retinal. beta-Carotene + Oxygen <=> 2 Retinal (R00032, EC 1.13.11.63). Catalysed by beta-carotene 15,15'-dioxygenase: BCO1 (104323278).
- Pyridoxal <=> Pyridoxal phosphate. Pyridoxal phosphate + H2O <=> Pyridoxal + Orthophosphate (R00173, EC 3.1.3.74). Catalysed by pyridoxal phosphate phosphatase PHOSPHO2: PHOSPHO2 (104316110).
- Pyridoxal <=> Pyridoxal phosphate. ATP + Pyridoxal <=> ADP + Pyridoxal phosphate (R00174, EC 2.7.1.35). Catalysed by pyridoxine kinase: PDXK (104310529).
- L-Methionine => S-Adenosyl-L-methionine. Orthophosphate + Diphosphate + S-Adenosyl-L-methionine <=> ATP + L-Methionine + H2O (R00177, EC 2.5.1.6). Catalysed by S-adenosylmethionine synthetase: MAT2A (104314028), 104317004, MAT2B (104321417), MAT1A (104325958).
- Cob(I)alamin => Cobamide coenzyme. ATP + Cob(I)alamin <=> Triphosphate + Cobamide coenzyme (R01492, EC 2.5.1.17). Catalysed by cob(I)alamin adenosyltransferase: MMAB.
- Pyridoxine <=> Pyridoxine phosphate. ATP + Pyridoxine <=> ADP + Pyridoxine phosphate (R01909, EC 2.7.1.35). Catalysed by pyridoxine kinase: PDXK.
- Pyridoxine <=> Pyridoxine phosphate. Pyridoxine + Orthophosphate <=> Pyridoxine phosphate + H2O (R01911, EC 3.1.3.74). Catalysed by pyridoxal phosphate phosphatase PHOSPHO2: PHOSPHO2.
- Retinol <=> Retinal. Retinol + NAD+ <=> Retinal + NADH + H+ (R02124, EC 1.1.1.105). Catalysed by all-trans-retinol dehydrogenase (NAD+): SDR16C5 (104312051), 104316085.
- 3-(4-Hydroxyphenyl)pyruvate => Homogentisate. 3-(4-Hydroxyphenyl)pyruvate + Oxygen <=> Homogentisate + CO2 (R02521, EC 1.13.11.27). Catalysed by 4-hydroxyphenylpyruvate dioxygenase: HPD (104322587).
- L-Cysteine => [Enzyme]-S-sulfanylcysteine. [Enzyme]-cysteine + L-Cysteine <=> [Enzyme]-S-sulfanylcysteine + L-Alanine (R07460, EC 2.8.1.7). Catalysed by cysteine desulfurase: NFS1 (104314930).
- Retinol <=> Retinal. Retinol + NADP+ <=> Retinal + NADPH + H+ (R08379, EC 1.1.1.300). Catalysed by short-chain dehydrogenase/reductase 3: DHRS3 (104316790); retinol dehydrogenase 12: 104318077.
- 7,8-Dihydrobiopterin => Tetrahydrobiopterin. Tetrahydrobiopterin + NADP+ <=> 7,8-Dihydrobiopterin + NADPH + H+ (R11765, EC 1.5.1.3). Catalysed by dihydrofolate reductase: DHFR.
- THF-polyglutamate => Tetrahydrofolate. THF-polyglutamate + (n-1) H2O <=> Tetrahydrofolate + (n-1) L-Glutamate (R04242, EC 3.4.19.9). Catalysed by gamma-glutamyl hydrolase: GGH (104322862).

Modules complete in this genome
- Ubiquinone biosynthesis, eukaryotes, 4-hydroxybenzoate + polyprenyl-PP => ubiquinone (M00128)
- Adenine ribonucleotide biosynthesis, IMP => ADP,ATP (M00049)
- Pyrimidine ribonucleotide biosynthesis, UMP => UDP/UTP,CDP/CTP (M00052)
- C1-unit interconversion, eukaryotes (M00141)
- Glutathione biosynthesis, glutamate => glutathione (M00118)
- Tetrahydrobiopterin biosynthesis, GTP => BH4 (M00842)
